Valine, leucine, and isoleucine metabolism in Staphylococcus aureus M0999
Subsystem of AGORA2 Staphylococcus aureus M0999, a genome-scale metabolic model of Staphylococcus aureus M0999, version 2.01. It holds 33 reactions and 26 genes.

1. (S)-2-methylbutanoyl-CoA:enzyme N6-(dihydrolipoyl)lysine S-(2-methylbutanoyl)transferase, EC 2.3.1.168
   2-methylbutanoyl-CoA(4-) + dihydrolipoamide ⇌ S-(2-Methylbutanoyl)-dihydrolipoamide + CoA  (cytosol)
   Genes: U3Y_RS11145

2. 3-methylbutanoyl-CoA:enzyme N6-(dihydrolipoyl)lysine, EC 2.3.1.168
   dihydrolipoamide + Isovaleryl-CoA ⇌ S-(2-Methylbutanoyl)-dihydrolipoamide + CoA  (cytosol)
   Genes: U3Y_RS11145

3. LPAMMBT2, EC 1.2.4.4
   2-Methyl-1-hydroxybutyl-TPP + lipoamide ⇌ S-(2-Methylbutanoyl)-dihydrolipoamide + Thiamine diphosphate  (cytosol)
   Genes: U3Y_RS11155 and U3Y_RS11150

4. Branched-chain alpha-keto acid dehydrogenase, E1 component, beta subunit (EC 1.2.4.4)
   3-methyl-2-oxobutanoate + H+ + Thiamine diphosphate → 2-Methyl-1-hydroxypropyl-TPP + CO2  (cytosol)
   Genes: U3Y_RS11150 and U3Y_RS11155

5. LPAMMPT, EC 1.2.4.4
   2-Methyl-1-hydroxypropyl-TPP + lipoamide ⇌ S-(2-Methylpropanoyl)-dihydrolipoamide + Thiamine diphosphate  (cytosol)
   Genes: U3Y_RS11150 and U3Y_RS11155

6. 2-methylpropanoyl-coa[c]:enzyme N6-(dihydrolipoyl)lysine, EC 2.3.1.168
   dihydrolipoamide + isobutyryl-CoA(4-) ⇌ S-(2-Methylpropanoyl)-dihydrolipoamide + CoA  (cytosol)
   Genes: U3Y_RS11145

7. 3 methyl 2 oxopentanoate decarboxylase, EC 1.2.4.4
   3-methyl-2-oxopentanoate + H+ + Thiamine diphosphate → 2-Methyl-1-hydroxybutyl-TPP + CO2  (cytosol)
   Genes: U3Y_RS11150 and U3Y_RS11155

8. 4-methyl-2-oxopentanoate decarboxylase, EC 1.2.4.4
   4-methyl-2-oxopentanoate + H+ + Thiamine diphosphate → 3-Methyl-1-hydroxybutyl-TPP + CO2  (cytosol)
   Genes: U3Y_RS11155 and U3Y_RS11150

9. LPAMMBT, EC 1.2.4.4
   3-Methyl-1-hydroxybutyl-TPP + lipoamide ⇌ S-(3-Methylbutanoyl)-dihydrolipoamide + Thiamine diphosphate  (cytosol)
   Genes: U3Y_RS11155 and U3Y_RS11150

10. (S)-2-Aceto-2-hydroxybutanoate pyruvate-lyase (carboxylating), EC 2.2.1.6
   2-Oxobutanoate + Hydroxy ethyl Thiamin diphosphate ⇌ (S)-2-Aceto-2-hydroxybutanoate + Thiamine diphosphate  (cytosol)
   Genes: 1158706.3.1968_6.peg or 1158706.3.1969_7.peg

11. (S)-2-Aceto-2-hydroxybutanoate isomerase, EC 1.1.1.86, 5.4.99.3
   (S)-2-Aceto-2-hydroxybutanoate ⇌ (R)-3-Hydroxy-3-methyl-2-oxopentanoate  (cytosol)
   Genes: U3Y_RS13930

12. (R)-2,3-Dihydroxy-3-methylpentanoate:NADP+ oxidoreductase, EC 1.1.1.86
   (R)-2,3-Dihydroxy-3-methylpentanoate + NADP+ ⇌ (R)-3-Hydroxy-3-methyl-2-oxopentanoate + H+ + NADPH  (cytosol)
   Genes: U3Y_RS13930

13. ketol-acid reductoisomerase (2-Acetolactate), EC 1.1.1.86
   (S)-2-Aceto-2-hydroxybutanoate + H+ + NADPH ⇌ (R)-2,3-Dihydroxy-3-methylpentanoate + NADP+  (cytosol)
   Genes: 1158706.3.1970.peg

14. Dihydroxy-acid dehydratase (2,3-dihydroxy-3-methylpentanoate), EC 4.2.1.9
   (R)-2,3-Dihydroxy-3-methylpentanoate → 3-methyl-2-oxopentanoate + H2O  (cytosol)
   Genes: 1158706.3.1967.peg

15. Isoleucine Transaminase, EC 2.6.1.42
   2-Oxoglutarate + L-isoleucine ⇌ 3-methyl-2-oxopentanoate + L-glutamate  (cytosol)
   Genes: 1158706.3.496_18.peg

16. Leucine Transaminase, EC 2.6.1.42, 2.6.1.6, 2.6.1.67
   2-Oxoglutarate + L-leucine ⇌ 4-methyl-2-oxopentanoate + L-glutamate  (cytosol)
   Genes: 1158706.3.496_18.peg

17. Valine Transaminase, EC 2.6.1.42, 2.6.1.6
   2-Oxoglutarate + L-valine ⇌ 3-methyl-2-oxobutanoate + L-glutamate  (cytosol)
   Genes: 1158706.3.496_18.peg

18. 3-methyl-2-oxobutanoate synthase, EC 2.3.3.13, 4.1.3.12
   3-Carboxy-3-hydroxy-4-methylpentanoate + CoA + H+ ⇌ 3-methyl-2-oxobutanoate + Acetyl-CoA + H2O  (cytosol)
   Genes: 1158706.3.1971.peg

19. pyruvatethiamin diphosphate acetaldehydetransferase, EC 2.2.1.6
   H+ + Pyruvate + Thiamine diphosphate → CO2 + Hydroxy ethyl Thiamin diphosphate  (cytosol)
   Genes: U3Y_RS04710 or (U3Y_RS13920 and U3Y_RS13925) or U3Y_RS14720 or (U3Y_RS09055 and U3Y_RS09060)

20. 2-Acetolactate pyruvate-lyase (carboxylating), EC 2.2.1.6
   (S)-2-Acetolactate + Thiamine diphosphate ⇌ Hydroxy ethyl Thiamin diphosphate + Pyruvate  (cytosol)
   Genes: 1158706.3.1968_6.peg or 1158706.3.1969_7.peg

21. Lipoamide synthase, EC 1.2.4.1
   S-Acetyldihydrolipoamide + Thiamine diphosphate → Hydroxy ethyl Thiamin diphosphate + lipoamide  (cytosol)
   Genes: U3Y_RS09060 and U3Y_RS09055

22. (S)-2-methylbutanoyl-CoA:oxygen 2,3-oxidoreductase, EC 1.3.8.1
   2 2-methylbutanoyl-CoA(4-) + O2 → 2 2-methylcrotonoyl-CoA(4-) + 2 H2O  (cytosol)
   Genes: U3Y_RS04645 or U3Y_RS15085

23. dihydroxy-acid dehydratase (2,3-dihydroxy-3-methylbutanoate), EC 4.2.1.9
   (R)-2,3-Dihydroxy-3-methylbutanoate → 3-methyl-2-oxobutanoate + H2O  (cytosol)
   Genes: 1158706.3.1967.peg

24. 3 hydroxyisobutyrate dehydrogenase, EC 1.1.1.31
   3-hydroxy-2-methylpropanoate + NAD+ → 2-methyl-3-oxopropanoate + H+ + NADH  (cytosol)
   Genes: U3Y_RS15395 or U3Y_RS04925

25. (2R,3S)-3-methylmalate:NAD+ oxidoreductase
   D-erythro-3-Methylmalate + NAD+ → 2-Oxobutanoate + CO2 + NADH  (cytosol)
   Genes: 1158706.3.1972.peg

26. 3-isopropylmalate dehydrogenase (EC 1.1.1.85)
   3-Carboxy-2-hydroxy-4-methylpentanoate + NAD+ ⇌ 3-Carboxy-4-methyl-2-oxopentanoate + H+ + NADH  (cytosol)
   Genes: 1158706.3.1972.peg

27. 2-Oxo-4-methyl-3-carboxypentanoate decarboxylation, EC 1.1.1.85
   3-Carboxy-4-methyl-2-oxopentanoate + H+ → 4-methyl-2-oxopentanoate + CO2  (cytosol)

28. 3-isopropylmalate dehydratase, EC 4.2.1.33
   3-Carboxy-2-hydroxy-4-methylpentanoate ⇌ 2-Isopropylmaleate + H2O  (cytosol)
   Genes: 1158706.3.1973_15.peg or 1158706.3.1974_16.peg

29. 2-isopropylmalate hydratase, EC 4.2.1.33
   2-Isopropylmaleate + H2O ⇌ 3-Carboxy-3-hydroxy-4-methylpentanoate  (cytosol)
   Genes: 1158706.3.1973_15.peg or 1158706.3.1974_16.peg

30. ketol-acid reductoisomerase (2,3-dihydroxy-3-methylbutanoate), EC 1.1.1.86
   (R)-2,3-Dihydroxy-3-methylbutanoate + NADP+ ⇌ (S)-2-Acetolactate + H+ + NADPH  (cytosol)
   Genes: 1158706.3.1970.peg

31. (S)-2-Acetolactate isomerase, EC 5.4.99.3, 1.1.1.86
   (S)-2-Acetolactate ⇌ 2-Oxo-3-hydroxyisovalerate  (cytosol)
   Genes: 1158706.3.1970.peg

32. ketol-acid reductoisomerase (2,3-dihydroxy-3-methylbutanoate), EC 1.1.1.86
   (R)-2,3-Dihydroxy-3-methylbutanoate + NADP+ ⇌ 2-Oxo-3-hydroxyisovalerate + H+ + NADPH  (cytosol)
   Genes: 1158706.3.1970.peg

33. 2-Methylacetyl-CoA thiolase, EC 2.3.1.16
   2-methylacetoacetyl-CoA(4-) + CoA → Acetyl-CoA + Propanoyl-CoA  (cytosol)
   Genes: U3Y_RS06635 or U3Y_RS05520 or U3Y_RS04920